SRR9220463.asm1 (Gibbons-Lab/2021_microbiome_course_data): Alternate Carbon and Nitrogen source, D Amino acids Metabolism
Organism: an organism or community that the file does not name
9 reactions and 2 genes.
The model file names no subsystems; reactions are grouped by the subsystem or pathway that their identifiers have in BiGG, VMH, KEGG or MetaCyc, so a group may be only a fragment of its pathway.

reaction | equation | compartment | EC | gene rule | PMID
D Amino acid dehydrogenase  val D | FAD + H2O + D Valine + 2 H+ => 3-Methyl-2-oxobutanoate + FADH2 + Ammonium | cytosol | - | k141_65_56 | -
D Amino acid dehydrogenase  arg D | D-Arginine + FAD + H2O => 2-Oxoarginine + FADH2 + Ammonium | cytosol | - | k141_65_56 | -
D Amino acid dehydrogenase  orn D | FAD + H2O + D-Ornithine => 5-Amino-2-oxopentanoate + FADH2 + Ammonium | cytosol | - | k141_65_56 | -
D Amino acid dehydrogenase  pro D | FAD + D-Proline => 1-Pyrroline-2-carboxylate + FADH2 | cytosol | - | k141_65_56 | -
Delta1 piperideine 2 carboxylate reductase | 1-Pyrroline-2-carboxylate + 2 H+ + NADPH => NADP+ + L-Proline | cytosol | - | - | -
D Amino acid dehydrogenase  ser D | FAD + H2O + D-Serine => FADH2 + Hydroxypyruvate + Ammonium | cytosol | - | k141_65_56 | -
Cysteine racemase | L-Cysteine <=> D-Cysteine | cytosol | - | k141_215_47 | -
Methionine racemase | L-Methionine <=> D-Methionine | cytosol | - | k141_215_47 | -
D Amino acid dehydrogenase  D met | FAD + H2O + D-Methionine => 2-keto-4-methylthiobutyrate + FADH2 + Ammonium | cytosol | - | k141_65_56 | -

Genes: k141_65_56, k141_215_47